KBase model GCF_000960975.1: Galactose metabolism
Organism: Martelella endophytica
10 reactions and 11 genes.
The model file names no subsystems; reactions are grouped by the subsystem or pathway that their identifiers have in BiGG, VMH, KEGG or MetaCyc, so a group may be only a fragment of its pathway.

- D-Galactonate → H2O + 2-Dehydro-3-deoxy-D-galactonate in the cytosol. D-Galactonate hydro-lyase (EC 4.2.1.6), encoded by TM49_RS00735. KEGG R03033.
- ATP + 2-Dehydro-3-deoxy-D-galactonate ⇌ ADP + H+ + 2-Dehydro-3-deoxy-D-galactonate 6-phosphate in the cytosol. ATP:2-dehydro-3-deoxy-galactonokinase (EC 2.7.1.178, 2.7.1.58), encoded by TM49_RS00715 and TM49_RS00745. KEGG R03387.
- 2-Dehydro-3-deoxy-D-galactonate 6-phosphate ⇌ Pyruvate + Glyceraldehyde3-phosphate in the cytosol. 2-dehydro-3-deoxy-D-galactonate-6-phosphate D-glyceraldehyde-3-phosphate-lyase (pyruvate-forming) (EC 4.1.2.21, 4.1.2.55), encoded by TM49_RS00730. KEGG R01064.
- UDP-glucose ⇌ UDP-galactose in the cytosol. UDPglucose 4-epimerase (EC 5.1.3.2), encoded by TM49_RS06980 and TM49_RS05545 and TM49_RS13030. KEGG R00291.
- UTP + D-Galactose 1-phosphate ⇌ PPi + UDP-galactose in the cytosol. UTP:alpha-D-galactose-1-phosphate uridylyltransferase (EC 2.7.7.10), encoded by TM49_RS06970. KEGG R00502.
- H2O + Stachyose → Galactose + Melitose in the cytosol. a-galactosidase (stachyose) (EC 3.2.1.22), encoded by TM49_RS22015 and TM49_RS11560. KEGG R06152.
- H2O + Melibiose ⇌ D-Glucose + Galactose in the cytosol. melibiose galactohydrolase (EC 3.2.1.22), encoded by TM49_RS22015 and TM49_RS11560. KEGG R06091.
- ATP + Galactose ⇌ ADP + H+ + D-Galactose 1-phosphate in the cytosol. ATP:D-galactose 1-phosphotransferase (EC 2.7.1.6), encoded by TM49_RS06965. KEGG R01092.
- H2O + Melitose → Sucrose + Galactose in the cytosol. Raffinose galactohydrolase (EC 3.2.1.22), encoded by TM49_RS22015 and TM49_RS11560. KEGG R06070.
- H2O + Manninotriose → Galactose + Melibiose in the cytosol. rxn03838 (EC 3.2.1.22), encoded by TM49_RS22015 and TM49_RS11560. KEGG R06096.

Genes: TM49_RS00735, TM49_RS06980, TM49_RS05545, TM49_RS13030, TM49_RS00715, TM49_RS00745, TM49_RS22015, TM49_RS11560, TM49_RS06970, TM49_RS00730, TM49_RS06965